One subsystem of GCA_010120595.1 (dienerlab/2026_strain_course), a genome-scale metabolic model of an organism or community that the file does not name: 4 reactions and 2 genes.

1. 2-iminopropanoate deaminase, EC 3.5.99.10
   H2O + 2-iminiopropanoate => Pyruvate + NH3  (cytosol)

2. L-serine ammonia-lyase, EC 4.3.1.19
   L-Serine => Pyruvate + NH3  (cytosol)
   Genes: CP038020_1_622

3. 5,10-Methylenetetrahydrofolate:glycine hydroxymethyltransferase, EC 2.1.2.1
   H2O + Glycine + 5-10-Methylenetetrahydrofolate <=> L-Serine + Tetrahydrofolate  (cytosol)
   Genes: CP038020_1_1340

4. 5,10-methylenetetrahydromethanopterin:glycine hydroxymethyltransferase, EC 2.1.2.1
   L-Serine + H4MPT => H2O + Glycine + 5,10-Methylenetetrahydromethanopterin  (cytosol)
   Genes: CP038020_1_1340 Closed in the default model.

Genes: CP038020_1_622, CP038020_1_1340

Subsystem: glycine betaine degradation I